Organism: Bos taurus
Category: Metabolite Pathway / Metabolic
Propagated by homology from SMP0021521

Description:
A triglyceride (TG, triacylglycerol, TAG, or triacylglyceride) is an ester derived from glycerol and three fatty acids. Triglycerides are the main constituents of body fat in humans and other animals, as well as vegetable fat. They are also present in the blood to enable the bidirectional transference of adipose fat and blood glucose from the liver, and are a major component of human skin oils. (Wikipedia) De novo biosynthesis of triglycerides is also known as the phosphatidic acid pathway, and it is mainly associated with the liver and adipose tissue. All membrane-localized enzymes are coloured dark green in the image. First, dihydroxyacetone phosphate (or glycerone phosphate) from glycolysis is used by the cytosolic enzyme glycerol-3-phosphate dehydrogenase [NAD(+)] to synthesize sn-glycerol 3-phosphate. Second, the mitochondrial outer membrane enzyme glycerol-3-phosphate acyltransferase esterifies an acyl-group to the sn-1 position of sn-glycerol 3-phosphate to form 1-acyl-sn-glycerol 3-phosphate (lysophosphatidic acid or LPA). The next three steps are localized to the endoplasmic reticulum membrane. The enzyme 1-acyl-sn-glycerol-3-phosphate acyltransferase converts LPA into phosphatidic acid (1,2-diacyl-sn-glycerol 3-phosphate) by esterifying an acyl-group to the sn-2 position of the glycerol backbone. Next, magnesium-dependent phosphatidate phosphatase catalyzes the conversion of phosphatidic acid into diacylglycerol. Last, the enzyme diacylglycerol O-acyltransferase synthesizes triacylglycerol from diacylglycerol and a fatty acyl-CoA.

Proteins:
Glycerol-3-phosphate dehydrogenase [NAD(+)], cytoplasmic (GPD1, Q5EA88)

Metabolites:
Adrenoyl-CoA; Coenzyme A; DG(16:1(9Z)/22:4(7Z,10Z,13Z,16Z)/0:0); Dihydroxyacetone phosphate; Glycerol 3-phosphate; Hydrogen Ion; LysoPA(16:1(9Z)/0:0); NAD; NADH; PA(16:1(9Z)/22:4(7Z,10Z,13Z,16Z)); Palmitoleyl-CoA; Phosphate; TG(16:1(9Z)/22:4(7Z,10Z,13Z,16Z)/18:3(6Z,9Z,12Z)); Water; γ-Linolenoyl-CoA

Reactions among these elements:
1. Dihydroxyacetone phosphate + NADH => Glycerol 3-phosphate + NAD; enzyme: Glycerol-3-phosphate dehydrogenase [NAD(+)], cytoplasmic (GPD1)
2. Palmitoleyl-CoA + Glycerol 3-phosphate => Coenzyme A + LysoPA(16:1(9Z)/0:0); enzyme: Glycerol-3-phosphate acyltransferase (GNPAT), glycerol-3-phosphate acyltransferase
3. LysoPA(16:1(9Z)/0:0) + Adrenoyl-CoA => Coenzyme A + PA(16:1(9Z)/22:4(7Z,10Z,13Z,16Z)); enzyme: 1-Acyl-sn-glycerol-3-phosphate acyltransferase (AGPAT1)
4. PA(16:1(9Z)/22:4(7Z,10Z,13Z,16Z)) + Water => DG(16:1(9Z)/22:4(7Z,10Z,13Z,16Z)/0:0) + Phosphate; enzyme: Phosphatidate phosphatase
5. DG(16:1(9Z)/22:4(7Z,10Z,13Z,16Z)/0:0) + γ-Linolenoyl-CoA => TG(16:1(9Z)/22:4(7Z,10Z,13Z,16Z)/18:3(6Z,9Z,12Z)) + Coenzyme A; enzyme: Diacylglycerol O-acyltransferase

References:
PMID 16305752, PMID 16276094, PMID 11860120, PMID 19393038, PMID 11827942, PMID 12077321

Pathway: De Novo Triacylglycerol Biosynthesis TG(16:1(9Z)/22:4(7Z,10Z,13Z,16Z)/18:3(6Z,9Z,12Z)) (SMP0154610, PW156279)